Transport, Outer Membrane Porin in an organism or community that the file does not name
Subsystem of GCF_009876345.1 (pascalaldo/bigg_models_data), a genome-scale metabolic model of an organism or community that the file does not name. It holds 26 reactions and 2 genes.
The model file names no subsystems; reactions are grouped by the subsystem or pathway that their identifiers have in BiGG, VMH, KEGG or MetaCyc, so a group may be only a fragment of its pathway.

1. CO2 transport via diffusion (extracellular to periplasm)
   CO2 [extracellular space] ⇌ CO2 [periplasm]
   Genes: none (spontaneous)

2. Iron (II) transport via diffusion (extracellular to periplasm)
   Fe2+ [extracellular space] ⇌ Fe2+ [periplasm]
   Genes: CLOINNGCF_009876345_10790

3. H2O transport via diffusion (extracellular to periplasm)
   H2O [extracellular space] ⇌ H2O [periplasm]
   Genes: none (spontaneous)

4. Methanol transport via diffusion (extracellular to periplasm)
   Methanol [extracellular space] ⇌ Methanol [periplasm]
   Genes: none (spontaneous)

5. Magnesium (Mg+2) transport via diffusion (extracellular to periplasm)
   Magnesium [extracellular space] ⇌ Magnesium [periplasm]
   Genes: CLOINNGCF_009876345_06135

6. Ammonia transport via diffusion (extracellular to periplasm)
   Ammonium [extracellular space] ⇌ Ammonium [periplasm]
   Genes: none (spontaneous)

7. Oxygen transport via diffusion (extracellular to periplasm)
   O2 [extracellular space] ⇌ O2 [periplasm]
   Genes: none (spontaneous)

Boundary reactions, extracellular space, both ways: Adenine; 2-Aminoethylphosphonate; N-Acetyl-D-glucosamine(anhydrous)N-Acetylmuramic acid; L-Aspartate; Cadmium; Choline; D Galactosamine C6H13NO5; Beta D-Galactose; Glycine betaine; Hypoxanthine; Potassium; L-alanine-L-glutamate; 2(alpha-D-Mannosyl)-D-glycerate; Melibiose; D-Mannitol; L-Prolinylglycine; Raffinose; Selenate; Urea.